AGORA2 Lactobacillus rhamnosus GG ATCC 53103: Pyrimidine catabolism
Organism: Lactobacillus rhamnosus GG ATCC 53103
6 reactions and 4 genes.
Reactions are grouped by the subsystem they have in other AGORA2 strains.

1. dCMP deaminase irreversible (DCMPDAi)
   dCMP + H2O + H+ -> dUMP + Ammonium  (cytoplasm)
   Genes: 568703.33.peg.1488

2. Deoxycytidine Deaminase (DCYTD), EC 3.5.4.5
   Deoxycytidine + H2O + H+ -> Deoxyuridine + Ammonium  (cytoplasm)
   Genes: 568703.33.peg.1552

3. DUTP Diphosphatase (DUTPDP), EC 3.6.1.-, 3.6.1.23, 3.6.1.9
   dUTP + H2O -> dUMP + H+ + Diphosphate  (cytoplasm)
   Genes: 568703.33.peg.2355

4. Cytidine Deaminase (CYTD), EC 3.5.4.5
   Cytidine + H2O + H+ -> Ammonium + Uridine  (cytoplasm)
   Genes: 568703.33.peg.1552

5. Pyrimidine-Nucleoside Phosphorylase (Uracil) (PYNP2r), EC 2.4.2.2, 2.4.2.3
   phosphate + Uridine <-> alpha-D-Ribose 1-phosphate + uracil  (cytoplasm)
   Genes: 568703.33.peg.2223

6. pyrimidine nucleoside phosphorylase cytosine (PYNP1r), EC 2.4.2.2
   cytosine + alpha-D-Ribose 1-phosphate <-> Cytidine + phosphate  (cytoplasm)
   Genes: 568703.33.peg.2223